One subsystem of m9-EX_T4hcinnm_e:4.04Context_Model (extrevaro/e-merlin), a genome-scale metabolic model of Pseudomonas putida KT2440: 3 reactions and 5 genes.
The model file names no subsystems; reactions are grouped by the subsystem or pathway that their identifiers have in BiGG, VMH, KEGG or MetaCyc, so a group may be only a fragment of its pathway.

1. Ectoine hydrolase
   L Ectoine + H2O => N alpha AcetylL 2 4 diaminobutyrate  (cytosol)
   Genes: PP_4432

2. N acetyl diamonbutyric acid acylase
   N alpha AcetylL 2 4 diaminobutyrate + H2O => L-2,4-Diaminobutanoate + Acetate + H+  (cytosol)
   Genes: PP_4423

3. DABA aminotransferase
   L-2,4-Diaminobutanoate + 2-Oxoglutarate + H+ <=> L-Aspartate 4-semialdehyde + L-Glutamate  (cytosol)
   Genes: PP_2800 or PP_4223 or PP_4421

Genes: PP_4432, PP_4423, PP_2800, PP_4223, PP_4421

Subsystem: Alternate Carbon and Nitrogen source, Ectoine Metabolism